Pathway: Valine, leucine and isoleucine degradation - Methanobrevibacter sp. TLL-48-HuF1
KEGG pathway metv00280
Organism: Methanobrevibacter sp. TLL-48-HuF1 (Prokaryotes > Archaea > Methanobacteriota > Methanobrevibacter)
Projected from a reference pathway through KEGG orthologs, so not all of it need apply to this organism.
Class: Metabolism > Amino acid metabolism

[Reactions]
L-Leucine <=> 4-Methyl-2-oxopentanoate. L-Leucine + 2-Oxoglutarate <=> 4-Methyl-2-oxopentanoate + L-Glutamate (R01090, EC 2.6.1.42). Catalysed by branched-chain amino acid aminotransferase: K4897_05385.
Enzyme N6-(dihydrolipoyl)lysine => Enzyme N6-(lipoyl)lysine. Enzyme N6-(dihydrolipoyl)lysine + NAD+ <=> Enzyme N6-(lipoyl)lysine + NADH + H+ (R07618, EC 1.8.1.4). Catalysed by dihydrolipoyl dehydrogenase: K4897_03755.
4-Methyl-2-oxopentanoate => 3-Methylbutanoyl-CoA. 4-Methyl-2-oxopentanoate + CoA + 2 Oxidized ferredoxin <=> 3-Methylbutanoyl-CoA + CO2 + 2 Reduced ferredoxin + H+ (R08566, EC 1.2.7.7). Catalysed by 2-oxoisovalerate ferredoxin oxidoreductase alpha subunit: K4897_02175; 2-oxoisovalerate ferredoxin oxidoreductase beta subunit: K4897_02180; 2-oxoisovalerate ferredoxin oxidoreductase delta subunit: K4897_02170.
(2S,3S)-3-Hydroxy-2-methylbutanoyl-CoA <=> 2-Methylacetoacetyl-CoA. (2S,3S)-3-Hydroxy-2-methylbutanoyl-CoA + NAD+ <=> 2-Methylacetoacetyl-CoA + NADH + H+ (R04203, EC 1.1.1.35). Catalysed by 3-hydroxyacyl-CoA dehydrogenase: K4897_06650.
Acetyl-CoA <=> Acetoacetyl-CoA. 2 Acetyl-CoA <=> CoA + Acetoacetyl-CoA (R00238, EC 2.3.1.9). Catalysed by acetyl-CoA C-acetyltransferase: K4897_08690.
Acetyl-CoA + Acetoacetyl-CoA => (S)-3-Hydroxy-3-methylglutaryl-CoA. (S)-3-Hydroxy-3-methylglutaryl-CoA + CoA <=> Acetyl-CoA + H2O + Acetoacetyl-CoA (R01978, EC 2.3.3.10). Catalysed by hydroxymethylglutaryl-CoA synthase: K4897_08685.
L-Valine <=> 3-Methyl-2-oxobutanoic acid. L-Valine + 2-Oxoglutarate <=> 3-Methyl-2-oxobutanoic acid + L-Glutamate (R01214, EC 2.6.1.42). Catalysed by branched-chain amino acid aminotransferase: K4897_05385.
3-Methyl-2-oxobutanoic acid => 2-Methylpropanoyl-CoA. 3-Methyl-2-oxobutanoic acid + CoA + 2 Oxidized ferredoxin <=> 2-Methylpropanoyl-CoA + CO2 + 2 Reduced ferredoxin + H+ (R07160, EC 1.2.7.7). Catalysed by 2-oxoisovalerate ferredoxin oxidoreductase alpha subunit: K4897_02175; 2-oxoisovalerate ferredoxin oxidoreductase beta subunit: K4897_02180; 2-oxoisovalerate ferredoxin oxidoreductase delta subunit: K4897_02170.
(S)-3-Methyl-2-oxopentanoic acid => (S)-2-Methylbutanoyl-CoA. (S)-3-Methyl-2-oxopentanoic acid + CoA + 2 Oxidized ferredoxin <=> (S)-2-Methylbutanoyl-CoA + CO2 + 2 Reduced ferredoxin + H+ (R08567, EC 1.2.7.7). Catalysed by 2-oxoisovalerate ferredoxin oxidoreductase alpha subunit: K4897_02175; 2-oxoisovalerate ferredoxin oxidoreductase beta subunit: K4897_02180; 2-oxoisovalerate ferredoxin oxidoreductase delta subunit: K4897_02170.
L-Isoleucine <=> (S)-3-Methyl-2-oxopentanoic acid. L-Isoleucine + 2-Oxoglutarate <=> (S)-3-Methyl-2-oxopentanoic acid + L-Glutamate (R02199, EC 2.6.1.42). Catalysed by branched-chain amino acid aminotransferase: K4897_05385.
